# Cardiolipin Biosynthesis CL(11:0/14:0/i-22:0/23:0) (SMP0258700)

Organism: Mus musculus
Category: Metabolite Pathway / Metabolic

## Summary
Cardiolipin (CL) is an important component of the inner mitochondrial membrane where it constitutes about 20% of the total lipid composition. It is essential for the optimal function of numerous enzymes that are involved in mitochondrial energy metabolism (Wikipedia). Cardiolipin biosynthesis occurs mainly in the mitochondria, but there also exists an alternative synthesis route for CDP-diacylglycerol that takes place in the endoplasmic reticulum. This second route may supplement this pathway. All membrane-localized enzymes are coloured dark green in the image. First, dihydroxyacetone phosphate (or glycerone phosphate) from glycolysis is used by the cytosolic enzyme glycerol-3-phosphate dehydrogenase [NAD(+)] to synthesize sn-glycerol 3-phosphate. Second, the mitochondrial outer membrane enzyme glycerol-3-phosphate acyltransferase esterifies an acyl-group to the sn-1 position of sn-glycerol 3-phosphate to form 1-acyl-sn-glycerol 3-phosphate (lysophosphatidic acid or LPA). Third, the enzyme 1-acyl-sn-glycerol-3-phosphate acyltransferase converts LPA into phosphatidic acid (PA or 1,2-diacyl-sn-glycerol 3-phosphate) by esterifying an acyl-group to the sn-2 position of the glycerol backbone. PA is then transferred to the inner mitochondrial membrane to continue cardiolipin synthesis. Fourth, magnesium-dependent phosphatidate cytidylyltransferase catalyzes the conversion of PA into CDP-diacylglycerol. Fifth, CDP-diacylglycerol--glycerol-3-phosphate 3-phosphatidyltransferase synthesizes phosphatidylglycerophosphate (PGP). Sixth, phosphatidylglycerophosphatase and protein-tyrosine phosphatase dephosphorylates PGP to form phosphatidylglycerol (PG). Last, cardiolipin synthase catalyzes the synthesis of cardiolipin by transferring a phosphatidyl group from a second CDP-diacylglycerol to PG. It requires a divalent metal cation cofactor.

## References
PMID 3027100, PMID 3755721, PMID 3015943, PMID 1721057, PMID 16682971, PMID 16141072